A KEGG organism pathway
Organism: Pseudonocardia sp. DSM 110487 (Prokaryotes > Bacteria > Actinomycetota > Pseudonocardia)
Projected from a reference pathway through KEGG orthologs, so not all of it need apply to this organism.
Only part of this genome's gene assignments is listed here.

[Reaction sequence 1 (genes listed for only part of it)]
Step 1: trans-Cinnamate => cis-3-(3-Carboxyethenyl)-3,5-cyclohexadiene-1,2-diol. trans-Cinnamate + Oxygen + NADH + H+ <=> cis-3-(3-Carboxyethenyl)-3,5-cyclohexadiene-1,2-diol + NAD+ (R06783, EC 1.14.12.19). Catalysed by 3-phenylpropionate/trans-cinnamate dioxygenase ferredoxin reductase component: K1T35_07105, K1T35_18845, K1T35_26255, K1T35_28375, K1T35_34400, K1T35_38750.
Step 2: cis-3-(3-Carboxyethenyl)-3,5-cyclohexadiene-1,2-diol => trans-2,3-Dihydroxycinnamate. Reaction R06785.
Step 3: From the substrate of step 1: trans-Cinnamate => trans-3-Hydroxycinnamate. Reaction R06781.
Step 4: trans-3-Hydroxycinnamate => trans-2,3-Dihydroxycinnamate. trans-3-Hydroxycinnamate + Oxygen + NADH + H+ <=> trans-2,3-Dihydroxycinnamate + H2O + NAD+ (R06787, EC 1.14.13.127). Catalysed by 3-(3-hydroxy-phenyl)propionate hydroxylase: K1T35_06750, K1T35_12725, K1T35_19735, K1T35_20730.
Step 5: trans-2,3-Dihydroxycinnamate => 2-Hydroxy-6-ketononatrienedioate. trans-2,3-Dihydroxycinnamate + Oxygen <=> 2-Hydroxy-6-ketononatrienedioate (R06788, EC 1.13.11.16). Catalysed by 2,3-dihydroxyphenylpropionate 1,2-dioxygenase: K1T35_10815.
Step 6: 2-Hydroxy-6-ketononatrienedioate => 2-Hydroxy-2,4-pentadienoate. 2-Hydroxy-6-ketononatrienedioate + H2O <=> 2-Hydroxy-2,4-pentadienoate + Fumarate (R06789, EC 3.7.1.14). Catalysed by 2-hydroxy-6-oxonona-2,4-dienedioate hydrolase: K1T35_10830.
Step 7: 2-Hydroxy-2,4-pentadienoate => 4-Hydroxy-2-oxopentanoate. 2-Hydroxy-2,4-pentadienoate + H2O <=> 4-Hydroxy-2-oxopentanoate (R02601, EC 4.2.1.80). Catalysed by 2-keto-4-pentenoate hydratase: K1T35_10875.
Step 8: 4-Hydroxy-2-oxopentanoate => Acetaldehyde. Acetaldehyde + Pyruvate <=> 4-Hydroxy-2-oxopentanoate (R00750, EC 4.1.3.39). Catalysed by 4-hydroxy 2-oxovalerate aldolase: dmpG (K1T35_10885).
Step 9: Acetaldehyde => Acetyl-CoA. Acetaldehyde + CoA + NAD+ <=> Acetyl-CoA + NADH + H+ (R00228, EC 1.2.1.10). Catalysed by acetaldehyde dehydrogenase: K1T35_10880.

[Reaction sequence 2]
Step 1: Catechol => cis,cis-Muconate. Catechol + Oxygen <=> cis,cis-Muconate (R00817, EC 1.13.11.1). Catalysed by catechol 1,2-dioxygenase: catA (K1T35_36420).
Step 2: cis,cis-Muconate <=> (S)-5-Oxo-2,5-dihydrofuran-2-acetate (R06989, EC 5.5.1.1). Catalysed by muconate cycloisomerase: K1T35_29650.
Step 3: (S)-5-Oxo-2,5-dihydrofuran-2-acetate <=> 2-Oxo-2,3-dihydrofuran-5-acetate (R06990, EC 5.3.3.4). Catalysed by muconolactone D-isomerase: K1T35_36415.
Step 4: 2-Oxo-2,3-dihydrofuran-5-acetate => 3-Oxoadipate. 2-Oxo-2,3-dihydrofuran-5-acetate + H2O <=> 3-Oxoadipate (R02991, EC 3.1.1.24). Catalysed by 3-oxoadipate enol-lactonase: pcaD (K1T35_18995), pcaD (K1T35_47100).

[Reaction sequence 3 (genes listed for only part of it)]
Step 1: Benzoate => (1R,6S)-1,6-Dihydroxycyclohexa-2,4-diene-1-carboxylate. Benzoate + NADH + H+ + Oxygen <=> (1R,6S)-1,6-Dihydroxycyclohexa-2,4-diene-1-carboxylate + NAD+ (R05621, EC 1.14.12.10). Catalysed by benzoate/toluate 1,2-dioxygenase subunit alpha: benA (K1T35_36435); benzoate/toluate 1,2-dioxygenase subunit beta: benB (K1T35_36440); benzoate/toluate 1,2-dioxygenase reductase component: K1T35_36445.
Step 2: (1R,6S)-1,6-Dihydroxycyclohexa-2,4-diene-1-carboxylate => Catechol. Reaction R00813.
Step 3: New starting compound: Toluate => cis-1,2-Dihydroxy-4-methylcyclohexa-3,5-diene-1-carboxylate. Toluate + Oxygen + NADH + H+ <=> cis-1,2-Dihydroxy-4-methylcyclohexa-3,5-diene-1-carboxylate + NAD+ (R05290, EC 1.14.12.-). Catalysed by benzoate/toluate 1,2-dioxygenase subunit alpha: benA; benzoate/toluate 1,2-dioxygenase subunit beta: benB; benzoate/toluate 1,2-dioxygenase reductase component: K1T35_36445.
Step 4: cis-1,2-Dihydroxy-4-methylcyclohexa-3,5-diene-1-carboxylate => 4-Methylcatechol. Reaction R05292.
Step 5: New starting compound: o-Toluate => 1,2-Dihydroxy-6-methylcyclohexa-3,5-dienecarboxylate. o-Toluate + Oxygen + NADH + H+ <=> 1,2-Dihydroxy-6-methylcyclohexa-3,5-dienecarboxylate + NAD+ (R05428, EC 1.14.12.-). Catalysed by benzoate/toluate 1,2-dioxygenase subunit alpha: benA; benzoate/toluate 1,2-dioxygenase subunit beta: benB; benzoate/toluate 1,2-dioxygenase reductase component: K1T35_36445.
Step 6: 1,2-Dihydroxy-6-methylcyclohexa-3,5-dienecarboxylate => 2,3-Dihydroxytoluene. Reaction R05314.
Step 7: New starting compound: m-Methylbenzoate => 1,6-Dihydroxy-5-methylcyclohexa-2,4-dienecarboxylate. m-Methylbenzoate + NADH + Oxygen + H+ <=> 1,6-Dihydroxy-5-methylcyclohexa-2,4-dienecarboxylate + NAD+ (R05665, EC 1.14.12.-). Catalysed by benzoate/toluate 1,2-dioxygenase subunit alpha: benA; benzoate/toluate 1,2-dioxygenase subunit beta: benB; benzoate/toluate 1,2-dioxygenase reductase component: K1T35_36445.
Step 8: 1,6-Dihydroxy-5-methylcyclohexa-2,4-dienecarboxylate => 2,3-Dihydroxytoluene. Reaction R05309.

[Further reactions]
- gamma-Oxalocrotonate => 2-Hydroxy-2,4-pentadienoate. gamma-Oxalocrotonate <=> 2-Hydroxy-2,4-pentadienoate + CO2 (R02602, EC 4.1.1.77). Catalysed by 2-oxo-3-hexenedioate decarboxylase: K1T35_35335.
- 2-Oxo-5-methyl-cis-muconate => 2-Hydroxy-cis-hex-2,4-dienoate. 2-Oxo-5-methyl-cis-muconate <=> 2-Hydroxy-cis-hex-2,4-dienoate + CO2 (R05374, EC 4.1.1.77). Catalysed by 2-oxo-3-hexenedioate decarboxylase: K1T35_35335.
- 4-Methylbenzyl alcohol => p-Tolualdehyde. 4-Methylbenzyl alcohol + NAD+ <=> p-Tolualdehyde + NADH + H+ (R05282, EC 1.1.1.90). Catalysed by aryl-alcohol dehydrogenase: K1T35_34130.
- 2-Methylbenzyl alcohol => 2-Methylbenzaldehyde. 2-Methylbenzyl alcohol + NAD+ <=> 2-Methylbenzaldehyde + NADH + H+ (R05348, EC 1.1.1.90). Catalysed by aryl-alcohol dehydrogenase: K1T35_34130.
- 3-Methylbenzyl alcohol => 3-Methylbenzaldehyde. 3-Methylbenzyl alcohol + NAD+ <=> 3-Methylbenzaldehyde + NADH + H+ (R05347, EC 1.1.1.90). Catalysed by aryl-alcohol dehydrogenase: K1T35_34130.
- cis-2,3-Dihydro-2,3-dihydroxybiphenyl => Biphenyl-2,3-diol. cis-2,3-Dihydro-2,3-dihydroxybiphenyl + NAD+ <=> Biphenyl-2,3-diol + NADH + H+ (R05239, EC 1.3.1.56). Catalysed by cis-2,3-dihydrobiphenyl-2,3-diol dehydrogenase: K1T35_34225.
- cis-2,3-Dihydro-2,3-dihydroxy-4'-chlorobiphenyl => 2,3-Dihydroxy-4'-chlorobiphenyl. cis-2,3-Dihydro-2,3-dihydroxy-4'-chlorobiphenyl + NAD+ <=> 2,3-Dihydroxy-4'-chlorobiphenyl + NADH + H+ (R05241, EC 1.3.1.56). Catalysed by cis-2,3-dihydrobiphenyl-2,3-diol dehydrogenase: K1T35_34225.
- (2S)-[(R)-Hydroxy(phenyl)methyl]succinyl-CoA => (S)-2-Benzoylsuccinyl-CoA. (2S)-[(R)-Hydroxy(phenyl)methyl]succinyl-CoA + NAD+ <=> (S)-2-Benzoylsuccinyl-CoA + NADH + H+ (R05575, EC 1.1.1.429). Catalysed by (2S)-[(R)-hydroxy(phenyl)methyl]-succinyl-CoA dehydrogenase BbsD subunit: K1T35_11945.
- 2-Hydroxy-5-carboxymethylmuconate semialdehyde => 5-Carboxymethyl-2-hydroxymuconate. 2-Hydroxy-5-carboxymethylmuconate semialdehyde + NAD+ + H2O <=> 5-Carboxymethyl-2-hydroxymuconate + NADH + H+ (R04418, EC 1.2.1.60). Catalysed by 5-carboxymethyl-2-hydroxymuconic-semialdehyde dehydrogenase: hpaE (K1T35_18875).
- Benzyl alcohol => Benzaldehyde. Benzyl alcohol + NAD+ <=> Benzaldehyde + NADH + H+ (R01763, EC 1.1.1.90). Catalysed by aryl-alcohol dehydrogenase: K1T35_34130.
- Phthalate => cis-4,5-Dihydroxycyclohexa-1(6),2-diene-1,2-dicarboxylate. Phthalate + Oxygen + NADH + H+ <=> cis-4,5-Dihydroxycyclohexa-1(6),2-diene-1,2-dicarboxylate + NAD+ (R03630, EC 1.14.12.7). Catalysed by phthalate 4,5-dioxygenase: K1T35_19965, K1T35_28420.
- Succinate + 2-Hydroxy-2,4-pentadienoate => 2-Hydroxy-6-oxonona-2,4-diene-1,9-dioate. 2-Hydroxy-2,4-pentadienoate + Succinate <=> 2-Hydroxy-6-oxonona-2,4-diene-1,9-dioate + H2O (R02603, EC 3.7.1.14). Catalysed by 2-hydroxy-6-oxonona-2,4-dienedioate hydrolase: K1T35_10830.
- 4-Methylcatechol => 3-Methyl-cis,cis-hexadienedioate. 4-Methylcatechol + Oxygen <=> 3-Methyl-cis,cis-hexadienedioate (R05299, EC 1.13.11.1). Catalysed by catechol 1,2-dioxygenase: catA.
- 3-Methyl-cis,cis-hexadienedioate <=> 3-Methylmuconolactone (R09229, EC 5.5.1.1). Catalysed by muconate cycloisomerase: K1T35_29650.
- Toluate => cis-1,2-Dihydroxy-4-methylcyclohexa-3,5-diene-1-carboxylate. Toluate + Oxygen + NADPH + H+ <=> cis-1,2-Dihydroxy-4-methylcyclohexa-3,5-diene-1-carboxylate + NADP+ (R05291, EC 1.14.12.-). Catalysed by benzoate/toluate 1,2-dioxygenase subunit alpha: benA; benzoate/toluate 1,2-dioxygenase subunit beta: benB; benzoate/toluate 1,2-dioxygenase reductase component: K1T35_36445.
- 3,4-Dihydroxybenzoate => 3-Carboxy-cis,cis-muconate. 3,4-Dihydroxybenzoate + Oxygen <=> 3-Carboxy-cis,cis-muconate (R01631, EC 1.13.11.3). Catalysed by protocatechuate 3,4-dioxygenase, alpha subunit: pcaG (K1T35_08235); protocatechuate 3,4-dioxygenase, beta subunit: pcaH (K1T35_08230).
- 3-Carboxy-cis,cis-muconate => 2-Carboxy-2,5-dihydro-5-oxofuran-2-acetate. 2-Carboxy-2,5-dihydro-5-oxofuran-2-acetate <=> 3-Carboxy-cis,cis-muconate (R03307, EC 5.5.1.2). Catalysed by 3-carboxy-cis,cis-muconate cycloisomerase: pcaB (K1T35_17455), pcaB (K1T35_30760).
- 2-Carboxy-2,5-dihydro-5-oxofuran-2-acetate => 2-Oxo-2,3-dihydrofuran-5-acetate. 2-Carboxy-2,5-dihydro-5-oxofuran-2-acetate <=> 2-Oxo-2,3-dihydrofuran-5-acetate + CO2 (R03470, EC 4.1.1.44). Catalysed by 4-carboxymuconolactone decarboxylase: pcaC (K1T35_07870), K1T35_11950, pcaC (K1T35_36910), K1T35_42660.
- 4-Hydroxybenzoate => 3,4-Dihydroxybenzoate. 4-Hydroxybenzoate + Oxygen + NADPH + H+ <=> 3,4-Dihydroxybenzoate + NADP+ + H2O (R01298, EC 1.14.13.2). Catalysed by p-hydroxybenzoate 3-monooxygenase: K1T35_08225, K1T35_42990.
- Benzoate => (1R,6S)-1,6-Dihydroxycyclohexa-2,4-diene-1-carboxylate. Benzoate + NADPH + H+ + Oxygen <=> (1R,6S)-1,6-Dihydroxycyclohexa-2,4-diene-1-carboxylate + NADP+ (R05622, EC 1.14.12.10). Catalysed by benzoate/toluate 1,2-dioxygenase subunit alpha: benA; benzoate/toluate 1,2-dioxygenase subunit beta: benB; benzoate/toluate 1,2-dioxygenase reductase component: K1T35_36445.
- epsilon-Caprolactone => 6-Hydroxyhexanoic acid. epsilon-Caprolactone + H2O <=> 6-Hydroxyhexanoic acid (R03751, EC 3.1.1.17). Catalysed by gluconolactonase: K1T35_03325, K1T35_11955.
- Adipate semialdehyde => Adipate. Adipate semialdehyde + NADP+ + H2O <=> Adipate + NADPH + H+ (R05099, EC 1.2.1.4). Catalysed by NADP-dependent aldehyde dehydrogenase: K1T35_13080.
- 4-Hydroxyphenylacetate => 3,4-Dihydroxyphenylacetate. 4-Hydroxyphenylacetate + Oxygen + NADH + H+ <=> 3,4-Dihydroxyphenylacetate + NAD+ + H2O (R02698, EC 1.14.14.9). Catalysed by flavin reductase (NADH): K1T35_34920.
- 3,4-Dihydroxy-9,10-secoandrosta-1,3,5(10)-triene-9,17-dione => 3-Hydroxy-5,9,17-trioxo-4,5:9,10-disecoandrosta-1(10),2-dien-4-oate. 3,4-Dihydroxy-9,10-secoandrosta-1,3,5(10)-triene-9,17-dione + Oxygen <=> 3-Hydroxy-5,9,17-trioxo-4,5:9,10-disecoandrosta-1(10),2-dien-4-oate (R04597, EC 1.13.11.25). Catalysed by 3,4-dihydroxy-9,10-secoandrosta-1,3,5(10)-triene-9,17-dione 4,5-dioxygenase: K1T35_06305.
- 3-Hydroxy-5,9,17-trioxo-4,5:9,10-disecoandrosta-1(10),2-dien-4-oate => 3-[(3aS,4S,7aS)-7a-Methyl-1,5-dioxo-octahydro-1H-inden-4-yl]propanoate. 3-Hydroxy-5,9,17-trioxo-4,5:9,10-disecoandrosta-1(10),2-dien-4-oate + H2O <=> 3-[(3aS,4S,7aS)-7a-Methyl-1,5-dioxo-octahydro-1H-inden-4-yl]propanoate + (2Z,4Z)-2-Hydroxyhexa-2,4-dienoate (R09883, EC 3.7.1.17). Catalysed by 4,5:9,10-diseco-3-hydroxy-5,9,17-trioxoandrosta-1(10),2-diene-4-oate hydrolase: K1T35_06300, K1T35_10825.
- 2-Chloromaleylacetate => 2-Maleylacetate. 2-Chloromaleylacetate + NADH <=> 2-Maleylacetate + NAD+ + Cl- (R05355, EC 1.3.1.32). Catalysed by maleylacetate reductase: K1T35_20165.
- 3-(3-Hydroxyphenyl)propanoic acid => 3-(2,3-Dihydroxyphenyl)propanoate. 3-(3-Hydroxyphenyl)propanoic acid + Oxygen + NADH + H+ <=> 3-(2,3-Dihydroxyphenyl)propanoate + H2O + NAD+ (R06786, EC 1.14.13.127). Catalysed by 3-(3-hydroxy-phenyl)propionate hydroxylase: K1T35_06750, K1T35_12725, K1T35_19735, K1T35_20730.
- 3-(2,3-Dihydroxyphenyl)propanoate => 2-Hydroxy-6-oxonona-2,4-diene-1,9-dioate. 3-(2,3-Dihydroxyphenyl)propanoate + Oxygen <=> 2-Hydroxy-6-oxonona-2,4-diene-1,9-dioate (R04376, EC 1.13.11.16). Catalysed by 2,3-dihydroxyphenylpropionate 1,2-dioxygenase: K1T35_10815.
- Phenylpropanoate => cis-3-(Carboxy-ethyl)-3,5-cyclo-hexadiene-1,2-diol. Phenylpropanoate + Oxygen + NADH + H+ <=> cis-3-(Carboxy-ethyl)-3,5-cyclo-hexadiene-1,2-diol + NAD+ (R06782, EC 1.14.12.19). Catalysed by 3-phenylpropionate/trans-cinnamate dioxygenase ferredoxin reductase component: K1T35_07105, K1T35_18845, K1T35_26255, K1T35_28375, K1T35_34400, K1T35_38750.
- 1-Hydroxymethylnaphthalene => 1-Naphthaldehyde. 1-Hydroxymethylnaphthalene + NAD+ <=> 1-Naphthaldehyde + NADH + H+ (R06917, EC 1.1.1.1). Catalysed by S-(hydroxymethyl)glutathione dehydrogenase / alcohol dehydrogenase: K1T35_02840; alcohol dehydrogenase, propanol-preferring: K1T35_05010, K1T35_18620.
- (2-Naphthyl)methanol => 2-Naphthaldehyde. (2-Naphthyl)methanol + NAD+ <=> 2-Naphthaldehyde + NADH + H+ (R06927, EC 1.1.1.1). Catalysed by S-(hydroxymethyl)glutathione dehydrogenase / alcohol dehydrogenase: K1T35_02840; alcohol dehydrogenase, propanol-preferring: K1T35_05010, K1T35_18620.
- 2-Bromomaleylacetate => 2-Maleylacetate. 2-Bromomaleylacetate + NADH + H+ <=> 2-Maleylacetate + NAD+ + Bromide (R07781, EC 1.3.1.32). Catalysed by maleylacetate reductase: K1T35_20165.
- 2-Fluorobenzoate => 6-Fluorocyclohexadiene-cis,cis-1,2-diol-1-carboxylate. 2-Fluorobenzoate + NADH + H+ + Oxygen <=> 6-Fluorocyclohexadiene-cis,cis-1,2-diol-1-carboxylate + NAD+ (R08101, EC 1.14.12.10). Catalysed by benzoate/toluate 1,2-dioxygenase subunit alpha: benA; benzoate/toluate 1,2-dioxygenase subunit beta: benB; benzoate/toluate 1,2-dioxygenase reductase component: K1T35_36445.
- 3-Fluorobenzoate => 5-Fluorocyclohexadiene-cis,cis-1,2-diol-1-carboxylate. 3-Fluorobenzoate + NADH + H+ + Oxygen <=> 5-Fluorocyclohexadiene-cis,cis-1,2-diol-1-carboxylate + NAD+ (R08109, EC 1.14.12.10). Catalysed by benzoate/toluate 1,2-dioxygenase subunit alpha: benA; benzoate/toluate 1,2-dioxygenase subunit beta: benB; benzoate/toluate 1,2-dioxygenase reductase component: K1T35_36445.
- 4-Fluorobenzoate => 4-Fluorocyclohexadiene-cis,cis-1,2-diol-1-carboxylate. 4-Fluorobenzoate + NADH + H+ + Oxygen <=> 4-Fluorocyclohexadiene-cis,cis-1,2-diol-1-carboxylate + NAD+ (R08110, EC 1.14.12.10). Catalysed by benzoate/toluate 1,2-dioxygenase subunit alpha: benA; benzoate/toluate 1,2-dioxygenase subunit beta: benB; benzoate/toluate 1,2-dioxygenase reductase component: K1T35_36445.

This pathway is Degradation of aromatic compounds - Pseudonocardia sp. DSM 110487.
KEGG pathway psds01220
Class: Pathway map

[Modules complete in this genome]
- Trans-cinnamate degradation, trans-cinnamate => acetyl-CoA (M00545)
- Catechol ortho-cleavage, catechol => 3-oxoadipate (M00568)
